# O-Antigen nucleotide sugar biosynthesis - Burkholderia pseudomallei TSV202
KEGG pathway but00541
Organism: Burkholderia pseudomallei TSV202 (Prokaryotes > Bacteria > Betaproteobacteria > Burkholderia)
Derived from the reference map by orthology, which does not show that the pathway is active here.
Class: Metabolism > Glycan biosynthesis and metabolism

[dTDP-L-Rha biosynthesis, Glc-1P => dTDP-L-Rha (module M00793, complete in this genome)]
1. D-Glucose 1-phosphate => dTDP-glucose. dTTP + D-Glucose 1-phosphate <=> Diphosphate + dTDP-glucose (R02328, EC 2.7.7.24). Catalysed by glucose-1-phosphate thymidylyltransferase: rfbA (X994_3474).
2. dTDP-glucose => dTDP-4-oxo-6-deoxy-D-glucose. dTDP-glucose <=> dTDP-4-oxo-6-deoxy-D-glucose + H2O (R06513, EC 4.2.1.46). Catalysed by dTDP-glucose 4,6-dehydratase: rfbB (X994_3473).
3. dTDP-4-oxo-6-deoxy-D-glucose <=> dTDP-4-dehydro-beta-L-rhamnose (R06514, EC 5.1.3.13). Catalysed by dTDP-4-dehydrorhamnose 3,5-epimerase: rfbC (X994_3475).
4. dTDP-4-dehydro-beta-L-rhamnose => dTDP-L-rhamnose. dTDP-L-rhamnose + NADP+ <=> dTDP-4-dehydro-beta-L-rhamnose + NADPH + H+ (R02777, EC 1.1.1.133). Catalysed by dTDP-4-dehydrorhamnose reductase: rfbD (X994_3476).

[GDP-D-Rha4N biosynthesis, Fru-6P => GDP-D-Rha4N (module M01006, complete in this genome)]
1. D-Fructose 6-phosphate => D-Mannose 6-phosphate. D-Mannose 6-phosphate <=> D-Fructose 6-phosphate (R00772, EC 5.3.1.8). Catalysed by mannose-1-phosphate guanylyltransferase / mannose-6-phosphate isomerase: X994_3346, X994_5264, X994_2110.
2. D-Mannose 6-phosphate <=> D-Mannose 1-phosphate (R01818, EC 5.4.2.8). Catalysed by phosphomannomutase / phosphoglucomutase: X994_3493.
3. D-Mannose 1-phosphate <=> GDP-mannose. GTP + D-Mannose 1-phosphate <=> Diphosphate + GDP-mannose (R00885, EC 2.7.7.13). Catalysed by mannose-1-phosphate guanylyltransferase / mannose-6-phosphate isomerase: X994_3346, X994_5264, X994_2110.
4. GDP-mannose => GDP-4-dehydro-6-deoxy-D-mannose. GDP-mannose <=> GDP-4-dehydro-6-deoxy-D-mannose + H2O (R00888, EC 4.2.1.47). Catalysed by GDPmannose 4,6-dehydratase: gmd (X994_5420).
5. GDP-4-dehydro-6-deoxy-D-mannose => GDP-4-amino-4,6-dideoxy-alpha-D-mannose. GDP-4-amino-4,6-dideoxy-alpha-D-mannose + 2-Oxoglutarate <=> GDP-4-dehydro-6-deoxy-D-mannose + L-Glutamate (R10460, EC 2.6.1.102). Catalysed by perosamine synthetase: X994_4199.

[GDP-D-Rha biosynthesis, GDP-Man => GDP-D-Rha (module M01018, complete in this genome)]
1. GDP-mannose => GDP-4-dehydro-6-deoxy-D-mannose. Reaction R00888 (gmd), as in step 4 of module M01006.
2. GDP-4-dehydro-6-deoxy-D-mannose => GDP-6-deoxy-D-mannose. GDP-6-deoxy-D-mannose + NAD+ <=> GDP-4-dehydro-6-deoxy-D-mannose + NADH + H+ (R03397, EC 1.1.1.281). Catalysed by GDP-4-dehydro-6-deoxy-D-mannose reductase: X994_3359. Alternatively: GDP-6-deoxy-D-mannose + NADP+ <=> GDP-4-dehydro-6-deoxy-D-mannose + NADPH + H+ (R03399, EC 1.1.1.281). Catalysed by GDP-4-dehydro-6-deoxy-D-mannose reductase: X994_3359.

[GDP-6-deoxy-Tal biosynthesis, GDP-Man => GDP-6-deoxy-Tal (module M01019, complete in this genome)]
1. GDP-mannose => GDP-4-dehydro-6-deoxy-D-mannose. Reaction R00888 (gmd), as in step 4 of module M01006.
2. GDP-4-dehydro-6-deoxy-D-mannose => GDP-6-deoxy-D-talose. GDP-6-deoxy-D-talose + NAD+ <=> GDP-4-dehydro-6-deoxy-D-mannose + NADH + H+ (R03396, EC 1.1.1.135). Catalysed by GDP-6-deoxy-D-talose 4-dehydrogenase: X994_5418. Alternatively: GDP-6-deoxy-D-talose + NADP+ <=> GDP-4-dehydro-6-deoxy-D-mannose + NADPH + H+ (R03398, EC 1.1.1.135). Catalysed by GDP-6-deoxy-D-talose 4-dehydrogenase: X994_5418.

[CDP-Tyv biosynthesis, Glc-1P => CDP-Par => CDP-Tyv (module M01029, partly present)]
1. D-Glucose 1-phosphate <=> CDP-glucose. CTP + D-Glucose 1-phosphate <=> Diphosphate + CDP-glucose (R00956, EC 2.7.7.33). Catalysed by glucose-1-phosphate cytidylyltransferase: rfbF (X994_4202).
2. CDP-glucose => CDP-4-dehydro-6-deoxy-D-glucose. CDP-glucose <=> CDP-4-dehydro-6-deoxy-D-glucose + H2O (R02426, EC 4.2.1.45). Catalysed by CDP-glucose 4,6-dehydratase: rfbG (X994_4201).
3. CDP-4-dehydro-6-deoxy-D-glucose => CDP-4-dehydro-3,6-dideoxy-D-glucose. CDP-4-dehydro-3,6-dideoxy-D-glucose + NAD+ + H2O <=> CDP-4-dehydro-6-deoxy-D-glucose + NADH + H+ (R03391, EC 1.17.1.1). Catalysed by CDP-4-dehydro-6-deoxyglucose reductase, E3: X994_3856, X994_1804; CDP-4-dehydro-6-deoxyglucose reductase, E1: ddhC (X994_4200). Alternatively: CDP-4-dehydro-3,6-dideoxy-D-glucose + NADP+ + H2O <=> CDP-4-dehydro-6-deoxy-D-glucose + NADPH + H+ (R03392, EC 1.17.1.1). Catalysed by CDP-4-dehydro-6-deoxyglucose reductase, E3: X994_3856, X994_1804; CDP-4-dehydro-6-deoxyglucose reductase, E1: ddhC.
4. CDP-4-dehydro-3,6-dideoxy-D-glucose => CDP-3,6-dideoxy-D-glucose. Reaction R04265. No gene is listed for this step.
5. CDP-3,6-dideoxy-D-glucose <=> CDP-3,6-dideoxy-D-mannose. Reaction R04266. No gene is listed for this step.

[Further reactions]
UDP-glucose => UDP-glucuronate. UDP-glucose + H2O + 2 NAD+ <=> UDP-glucuronate + 2 NADH + 2 H+ (R00286, EC 1.1.1.22). Catalysed by UDPglucose 6-dehydrogenase: X994_3638, X994_5266.
UDP-N-acetyl-alpha-D-glucosamine <=> UDP-N-acetyl-D-mannosamine (R00420, EC 5.1.3.14). Catalysed by UDP-N-acetylglucosamine 2-epimerase (non-hydrolysing): X994_5070.
D-Glucose 1-phosphate <=> UDP-glucose. UTP + D-Glucose 1-phosphate <=> Diphosphate + UDP-glucose (R00289, EC 2.7.7.9). Catalysed by UTP--glucose-1-phosphate uridylyltransferase: galU (X994_1160), galU (X994_3389), galU (X994_5427).
N-Acetyl-alpha-D-glucosamine 1-phosphate => UDP-N-acetyl-alpha-D-glucosamine. UTP + N-Acetyl-alpha-D-glucosamine 1-phosphate <=> Diphosphate + UDP-N-acetyl-alpha-D-glucosamine (R00416, EC 2.7.7.23). Catalysed by bifunctional UDP-N-acetylglucosamine pyrophosphorylase / glucosamine-1-phosphate N-acetyltransferase: glmU (X994_2383).

[Other genes on the map]
galE (X994_3489): UDP-glucose 4-epimerase GalE [K01784; EC 5.1.3.2]

[Modules complete in this genome]
CMP-KDO biosynthesis, ribulose-5P => CMP-KDO (M00063)
ADP-LDmanHep biosynthesis, sedoheptulose-7P => ADP-LDmanHep (M00064)
dTDP-L-Rha biosynthesis, Glc-1P => dTDP-L-Rha (M00793)
GDP-DDmanHep biosynthesis, sedoheptulose-7P => GDP-DDmanHep (M01028)
GDP-D-Rha4N biosynthesis, Fru-6P => GDP-D-Rha4N (M01006)
GDP-D-Rha biosynthesis, GDP-Man => GDP-D-Rha (M01018)
GDP-6-deoxy-Tal biosynthesis, GDP-Man => GDP-6-deoxy-Tal (M01019)
